Gut microbiome atlas model msp_0054: Glycerolipid metabolism
Organism: Bacteroides nordii (metagenomic species pangenome msp_0054)
14 reactions.
The model file names no subsystems; reactions are grouped by the subsystem or pathway that their identifiers have in BiGG, VMH, KEGG or MetaCyc, so a group may be only a fragment of its pathway.

1. ATP:glycerone phosphotransferase, EC 2.7.1.29
   ATP + Glycerone -> ADP + Glycerone-phosphate  (cytosol)

2. Glycerol:NAD+ oxidoreductase, EC 1.1.1.1, 1.1.1.2, 1.1.1.21, 1.1.1.72
   NADH + H+ + D-Glyceraldehyde -> NAD + Glycerol  (cytosol)

3. ATP:glycerol 3-phosphotransferase, EC 2.7.1.30
   ATP + Glycerol -> ADP + Glycerol-3-phosphate  (cytosol)

4. acyl-CoA:sn-glycerol-3-phosphate 1-O-acyltransferase, EC 2.3.1.15
   Glycerol-3-phosphate + Acyl-CoA -> CoA + 1-Acyl-sn-glycerol 3-phosphate  (cytosol)

5. 1-acylglycerol-3-phosphate O-acyltransferase, EC 2.3.1.51
   1-Acyl-sn-glycerol 3-phosphate + Acyl-CoA -> CoA + 1,2-diacyl-sn-glycerol 3-phosphate  (cytosol)

6. Glycerol:NADP+ oxidoreductase, EC 1.1.1.1, 1.1.1.2, 1.1.1.21, 1.1.1.72
   NADPH + H+ + D-Glyceraldehyde -> NADP + Glycerol  (cytosol)

7. Digalactosyl-diacylglycerol galactohydrolase, EC 3.2.1.22
   H2O + DGDG -> Galactose + MGDG  (cytosol)

8. Glycerol-ester acylhydrolase, EC 3.1.1.23, 3.1.1.79
   H2O + Glyceride -> Carboxylic acid + H+ + Glycerol  (cytosol)

9. ATP:1,2-diacylglycerol 3-phosphotransferase, EC 2.7.1.107
   ATP + 1,2-Diacyl-sn-glycerol -> ADP + 1,2-diacyl-sn-glycerol 3-phosphate  (cytosol)

10. 1,2-Diacyl-sn-glycerol acylhydrolase, EC 3.1.1.3, 3.1.1.79
   H2O + 1,2-Diacyl-sn-glycerol -> Carboxylic acid + H+ + Glyceride  (cytosol)

11. UDPglucose:1,2-diacylglycerol 3-D-glucosyltransferase, EC 2.4.1.157
   UDP-glucose + 1,2-Diacyl-sn-glycerol <-> UDP + Glcbeta1->3acyl2Gro  (cytosol)

12. Diglucosyl diacylglycerol synthase, EC 2.4.1.-
   UDP-glucose + Glcbeta1->3acyl2Gro <-> UDP + Diglucosyl-diacylglycerol  (cytosol)

13. Phosphatidylglycerol:membrane-derived-oligosaccharide-D-glucose, EC 2.7.8.20
   Phosphatidylglycerol + Diglucosyl-diacylglycerol <-> 1,2-Diacyl-sn-glycerol + Glycerophosphoglycoglycerolipid  (cytosol)

14. UDP-sulfoquinovose:diacylglycerol alpha-D-sulfoquinovosyltransferase, EC 2.4.1.-
   UDP-6-sulfoquinovose + 1,2-Diacyl-sn-glycerol <-> UDP + SQDG  (cytosol)